Carbon fixation in photosynthetic organisms in Lactiplantibacillus plantarum
Subsystem of Lactobacillus plantarum strain K35 (Tjmoutinho/Lactobacillus), a genome-scale metabolic model of Lactiplantibacillus plantarum. It holds 4 reactions and 6 genes.
The model file names no subsystems; reactions are grouped by the subsystem or pathway that their identifiers have in BiGG, VMH, KEGG or MetaCyc, so a group may be only a fragment of its pathway.

1. Sedoheptulose 1,7-bisphosphate D-glyceraldehyde-3-phosphate-lyase (rxn01334_c), EC 4.1.2.-, 4.1.2.13
   Sedoheptulose 1,7-bisphosphate <=> Glycerone-phosphate + D-Erythrose4-phosphate  (cytosol)
   Genes: 1590_._326_._peg_._2952

2. D-Fructose 6-phosphate:D-glyceraldehyde-3-phosphate glycolaldehyde transferase (rxn00785_c), EC 2.2.1.1
   D-fructose-6-phosphate + Glyceraldehyde3-phosphate <=> D-Xylulose5-phosphate + D-Erythrose4-phosphate  (cytosol)
   Genes: 1590_._326_._peg_._2140 or 1590_._326_._peg_._997

3. Sedoheptulose 1,7-bisphosphate 1-phosphohydrolase (rxn01345_c), EC 3.1.3.11, 3.1.3.37
   H2O + Sedoheptulose 1,7-bisphosphate => Phosphate + Sedoheptulose7-phosphate  (cytosol)
   Genes: 1590_._326_._peg_._1429

4. D-fructose-6-phosphate D-erythrose-4-phosphate-lyase (adding phosphate; acetyl-phosphate-forming) (rxn00548_c), EC 4.1.2.22
   Phosphate + D-fructose-6-phosphate => H2O + Acetylphosphate + D-Erythrose4-phosphate  (cytosol)
   Genes: 1590_._326_._peg_._1504 or 1590_._326_._peg_._2153